One subsystem of Pseudomonas_aeruginosa_UCBPP-PA14_SEED_model (liaochen1988/Source_code_for_Pseudomonas_Metabolomics_Paper), a genome-scale metabolic model of Pseudomonas aeruginosa: 55 reactions and 58 genes.
The model file names no subsystems; reactions are grouped by the subsystem or pathway that their identifiers have in BiGG, VMH, KEGG or MetaCyc, so a group may be only a fragment of its pathway.

- H2O + Guanosine 3',5'-bis(diphosphate) → PPi + GDP in the cytosol_0. guanosine 3 5 bisdiphosphate 3 diphosphohydrolase (EC 3.1.7.2), encoded by fig|287.6656.peg.5887.
- ATP + AMP + H+ ⇌ 2 ADP in the cytosol_0. ATP:AMP phosphotransferase (EC 2.7.4.3), encoded by fig|287.6656.peg.1373.
- H2O + AMP ⇌ ribose-5-phosphate + Adenine in the cytosol_0. AMP phosphoribohydrolase (EC 3.2.2.4), encoded by fig|287.6656.peg.1030.
- H2O + Adenosine ⇌ D-Ribose + Adenine in the cytosol_0. Adenosine ribohydrolase (EC 3.2.2.1, 3.2.2.7, 3.2.2.8), encoded by fig|287.6656.peg.153 or fig|287.6656.peg.471.
- H2O + Xanthosine ⇌ D-Ribose + XAN in the cytosol_0. Xanthosine ribohydrolase (EC 3.2.2.1, 3.2.2.8), encoded by fig|287.6656.peg.153.
- H2O + Inosine ⇌ D-Ribose + HYXN in the cytosol_0. Inosine ribohydrolase (EC 3.2.2.1, 3.2.2.2, 3.2.2.8), encoded by fig|287.6656.peg.153.
- H2O + Guanosine ⇌ D-Ribose + Guanine in the cytosol_0. Guanosine ribohydrolase (EC 3.2.2.1, 3.2.2.8), encoded by fig|287.6656.peg.153.
- PRPP + Guanine → PPi + H+ + GMP in the cytosol_0. GMP diphosphate 5 phospho alpha D ribosyltransferase (EC 2.4.2.22, 2.4.2.7, 2.4.2.8), encoded by fig|287.6656.peg.5158.
- H2O + cGMP ⇌ H+ + GMP in the cytosol_0. Guanosine 3',5'-cyclic phosphate 5'-nucleotidohydrolase (EC 3.1.4.17, 3.1.4.35), encoded by fig|287.6656.peg.5500.
- ATP + H+ + GMP ⇌ ADP + GDP in the cytosol_0. ATP GMP phosphotransferase (EC 2.7.4.8), encoded by fig|287.6656.peg.5885 or fig|287.6656.peg.5885.
- H2O + H+ + Guanine → NH3 + XAN in the cytosol_0. Guanine aminohydrolase (EC 3.5.4.3), encoded by (fig|287.6656.peg.143 or fig|287.6656.peg.2694 or fig|287.6656.peg.152 or fig|287.6656.peg.3738) or fig|287.6656.peg.160.
- H2O + NAD + HYXN ⇌ NADH + H+ + XAN in the cytosol_0. hypoxanthine NAD oxidoreductase (EC 1.17.1.4), encoded by fig|287.6656.peg.3292 or fig|287.6656.peg.3736 or fig|287.6656.peg.3735 or fig|287.6656.peg.3735.
- H2O + NAD + XAN → NADH + H+ + Urate in the cytosol_0. xanthine:NAD+ oxidoreductase (EC 1.1.1.204, 1.17.1.4), encoded by fig|287.6656.peg.3292 or (fig|287.6656.peg.3735 and fig|287.6656.peg.3736 and fig|287.6656.peg.3735).
- PRPP + XAN → PPi + H+ + XMP in the cytosol_0. XMP:pyrophosphate phosphoribosyltransferase (EC 2.4.2.22, 2.4.2.8), encoded by fig|287.6656.peg.5158 or fig|287.6656.peg.5846.
- H2O + NAD + IMP ⇌ NADH + H+ + XMP in the cytosol_0. IMP:NAD+ oxidoreductase (EC 1.1.1.205), encoded by fig|287.6656.peg.1251.
- PRPP + HYXN → PPi + H+ + IMP in the cytosol_0. IMP diphosphate phospho D ribosyltransferase (EC 2.4.2.8), encoded by fig|287.6656.peg.5158.
- GTP + L-Aspartate + IMP → Phosphate + GDP + 2 H+ + Adenylosuccinate in the cytosol_0. IMP:L-aspartate ligase (GDP-forming) (EC 6.3.4.4), encoded by fig|287.6656.peg.5468.
- Adenylosuccinate ⇌ AMP + Fumarate in the cytosol_0. N6 1 2 dicarboxyethylAMP AMP lyase fumarate forming (EC 4.3.2.2), encoded by fig|287.6656.peg.2505 or fig|287.6656.peg.2505.
- SAICAR ⇌ H+ + Fumarate + AICAR in the cytosol_0. 1 5 Phosphoribosyl 5 amino 4 N succinocarboxamide imidazole AMP lyase (EC 4.3.2.2), encoded by fig|287.6656.peg.2505 or fig|287.6656.peg.2505.
- 10-Formyltetrahydrofolate + AICAR ⇌ Tetrahydrofolate + FAICAR in the cytosol_0. 10 Formyltetrahydrofolate 5 phosphoribosyl 5 amino 4 imidazolecarboxamide formyltransferase (EC 2.1.2.3), encoded by fig|287.6656.peg.5379 and fig|287.6656.peg.5379.
- 10-Formyltetrahydrofolate + GAR ⇌ H+ + Tetrahydrofolate + N-Formyl-GAR in the cytosol_0. 10 Formyltetrahydrofolate 5 phosphoribosylglycinamide formyltransferase (EC 2.1.2.2), encoded by fig|287.6656.peg.4356 or fig|287.6656.peg.4356.
- H2O + ATP + L-Glutamine + N-Formyl-GAR → ADP + Phosphate + L-Glutamate + H+ + 5'-Phosphoribosylformylglycinamidine in the cytosol_0. 5 Phosphoribosylformylglycinamide L glutamine amido ligase ADP forming (EC 6.3.5.3), encoded by fig|287.6656.peg.1293 and fig|287.6656.peg.1293 and unknown gene.
- ATP + 5'-Phosphoribosylformylglycinamidine ⇌ ADP + Phosphate + H+ + AIR in the cytosol_0. 2 Formamido N1 5 phosphoribosylacetamidine cyclo ligase ADP forming (EC 6.3.3.1), encoded by fig|287.6656.peg.4355 or fig|287.6656.peg.4355.
- H2O + IMP ⇌ FAICAR in the cytosol_0. IMP 1,2-hydrolase (decyclizing) (EC 2.1.2.3, 3.5.4.10), encoded by fig|287.6656.peg.5379 and fig|287.6656.peg.5379.
- PRPP + Adenine → PPi + AMP + H+ in the cytosol_0. AMP diphosphate phospho D ribosyltransferase (EC 2.4.2.7, 2.4.2.8), encoded by fig|287.6656.peg.3717.
- GTP + trdrd → H2O + dGTP + trdox in the cytosol_0. 2 Deoxyguanosine 5 triphosphate oxydized thioredoxin 2 oxidoreductase (EC 1.17.4.2), encoded by fig|287.6656.peg.3305.
- ATP + dGDP ⇌ ADP + dGTP in the cytosol_0. ATP dGDP phosphotransferase (EC 2.7.4.6), encoded by fig|287.6656.peg.1212.
- H2O + Allantoate ⇌ Urea + Ureidoglycolate in the cytosol_0. Allantoate amidinohydrolase (EC 3.5.3.4), encoded by fig|287.6656.peg.3745.
- H2O + 2 H+ + Urea → CO2 + 2 NH3 in the cytosol_0. Urea amidohydrolase (EC 3.5.1.5), encoded by (fig|287.6656.peg.5394 and fig|287.6656.peg.5391 and fig|287.6656.peg.5393) or (fig|287.6656.peg.5420 and fig|287.6656.peg.5418 and fig|287.6656.peg.5390 and fig|287.6656.peg.5419) or (fig|287.6656.peg.4047 or fig|287.6656.peg.325).
- H2O + Ureidoglycine ⇌ NH3 + Ureidoglycolate in the cytosol_0. Ureidoglycine aminohydrolase (EC 3.5.3.-, 3.5.3.26), encoded by fig|287.6656.peg.4045 or fig|287.6656.peg.324.
- H2O + L-Glutamine + PRPP → PPi + L-Glutamate + H+ + 5-Phosphoribosylamine in the cytosol_0. 5 phosphoribosylamine diphosphate phospho alpha D ribosyltransferase glutamate amidating (EC 2.4.2.14), encoded by fig|287.6656.peg.1976 or fig|287.6656.peg.696.
- ATP + Glycine + 5-Phosphoribosylamine → ADP + Phosphate + H+ + GAR in the cytosol_0. 5-Phospho-D-ribosylamine:glycine ligase (ADP-forming) (EC 6.3.4.13), encoded by fig|287.6656.peg.5380.
- ATP + GDP ⇌ ADP + GTP in the cytosol_0. ATP GDP phosphotransferase (EC 2.7.4.6), encoded by fig|287.6656.peg.1212.
- H2O + AppppA → 2 ADP in the cytosol_0. P1 P4 bis5 adenosyl tetraphosphate nucleotidebisphosphohydrolase (EC 3.6.1.41), encoded by fig|287.6656.peg.639.
- ATP + H+ + dGMP ⇌ ADP + dGDP in the cytosol_0. ATP:(d)GMP phosphotransferase (EC 2.7.4.12, 2.7.4.8), encoded by fig|287.6656.peg.5885 or fig|287.6656.peg.5885.
- ATP + L-Aspartate + 5'-Phosphoribosyl-4-carboxy-5-aminoimidazole → ADP + Phosphate + H+ + SAICAR in the cytosol_0. 1 5 Phosphoribosyl 5 amino 4 carboxyimidazole L aspartate ligase ADP forming (EC 6.3.2.6), encoded by fig|287.6656.peg.4286 or fig|287.6656.peg.4355.
- ATP + IDP ⇌ ADP + ITP in the cytosol_0. ATP IDP phosphotransferase (EC 2.7.4.6), encoded by fig|287.6656.peg.1212.
- H2O + ADPribose → AMP + 2 H+ + ribose-5-phosphate in the cytosol_0. ADPribose ribophosphohydrolase (EC 3.6.1.-, 3.6.1.13, 3.6.1.21), encoded by fig|287.6656.peg.5502 or fig|287.6656.peg.2341.
- ADP + trdrd → H2O + dADP + trdox in the cytosol_0. 2 Deoxyadenosine 5 diphosphate oxidized thioredoxin 2 oxidoreductase (EC 1.17.4.1), encoded by fig|287.6656.peg.4133 or fig|287.6656.peg.4132.
- ATP + H+ + dAMP ⇌ ADP + dADP in the cytosol_0. ATP dAMP phosphotransferase (EC 2.7.4.11, 2.7.4.3), encoded by fig|287.6656.peg.1373.
- ATP + dADP ⇌ ADP + dATP in the cytosol_0. ATP dADP phosphotransferase (EC 2.7.4.6), encoded by fig|287.6656.peg.1212.
- ATP + Sulfate ⇌ PPi + APS in the cytosol_0. ATP:sulfate adenylyltransferase (EC 2.7.7.4), encoded by fig|287.6656.peg.4827 or fig|287.6656.peg.4826.
- ATP + APS ⇌ ADP + 3-phosphoadenylylsulfate + H+ in the cytosol_0. ATP:adenylylsulfate 3'-phosphotransferase (EC 2.7.1.25), encoded by fig|287.6656.peg.4826.
- ATP + GTP ⇌ AMP + 2 H+ + Guanosine 5'-triphosphate,3'-diphosphate in the cytosol_0. ATP GTP 3 diphosphotransferase (EC 2.7.6.5), encoded by fig|287.6656.peg.4367 or fig|287.6656.peg.5887.
- ATP → PPi + H+ + cAMP in the cytosol_0. ATP diphosphate lyase cyclizing 3 5 cyclic AMP forming (EC 4.6.1.1), encoded by (fig|287.6656.peg.1323 or fig|287.6656.peg.5820) or (fig|287.6656.peg.1323 or fig|287.6656.peg.5820).
- H2O + cAMP ⇌ AMP + H+ in the cytosol_0. Adenosine 3',5'-phosphate 5'-nucleotidohydrolase (EC 3.1.4.17, 3.1.4.53), encoded by fig|287.6656.peg.5500.
- ATP + Adenosine ⇌ ADP + AMP + H+ in the cytosol_0. ATP:adenosine 5'-phosphotransferase (EC 2.7.1.20, 2.7.1.74), encoded by fig|287.6656.peg.4919.
- GDP + trdrd → H2O + dGDP + trdox in the cytosol_0. 2 Deoxyguanosine 5 diphosphate oxidized thioredoxin 2 oxidoreductase (EC 1.17.4.1), encoded by fig|287.6656.peg.4133 or fig|287.6656.peg.4132.
- ATP + CO2 + NH3 ⇌ ADP + 2 H+ + Carbamoylphosphate in the cytosol_0. ATP:carbamate phosphotransferase (EC 2.7.2.2), encoded by fig|287.6656.peg.5716.
- H2O + 5-Hydroxyisourate → H+ + 5-Hydroxy-2-oxo-4-ureido-2,5-dihydro-1H-imidazole-5-carboxylate in the cytosol_0. 5-Hydroxyisourate amidohydrolase (EC 3.5.2.17), encoded by fig|287.6656.peg.1537 or fig|287.6656.peg.6097 or fig|287.6656.peg.439.
- 5-Hydroxy-2-oxo-4-ureido-2,5-dihydro-1H-imidazole-5-carboxylate → CO2 + (R)-Allantoin in the cytosol_0. rxn04457, encoded by unknown gene.
- H2O + H+ + Deoxyadenosine → NH3 + Deoxyinosine in the cytosol_0. Deoxyadenosine aminohydrolase (EC 3.5.4.4), encoded by fig|287.6656.peg.160.
- H2O + H+ + Adenosine → NH3 + Inosine in the cytosol_0. Adenosine aminohydrolase (EC 3.5.4.4), encoded by fig|287.6656.peg.160.
- ATP + trdrd → H2O + dATP + trdox in the cytosol_0. 2 Deoxyadenosine 5 triphosphate oxydized thioredoxin 2 oxidoreductase (EC 1.17.4.2), encoded by fig|287.6656.peg.3305.
- H2O + 2 H+ + 5-Ureido-4-imidazole carboxylate ⇌ CO2 + NH3 + 5-Amino-4-imidazole carboxylate in the cytosol_0. rxn03323 (EC 3.5.3.-), encoded by fig|287.6656.peg.4045 or fig|287.6656.peg.324.

Subsystem: Purine metabolism